One subsystem of YL27 (AGStecher/OMM12-Resource), a genome-scale metabolic model of an organism or community that the file does not name: 4 reactions and 3 genes.

1. N-(5-Phospho-D-ribosyl)anthranilate:pyrophosphate phosphoribosyl-transferase, EC 2.4.2.18
   PRPP + Anthranilate => H+ + PPi + N-5-phosphoribosyl-anthranilate  (cytosol)
   Genes: QQR10096_1

2. (1S,2R)-1-C-(indol-3-yl)glycerol 3-phosphate D-glyceraldehyde-3-phosphate-lyase, EC 4.2.1.20
   Indoleglycerol phosphate <=> indol + Glyceraldehyde3-phosphate  (cytosol)
   Genes: QQR10093_1 and QQR10099_1

3. L-serine hydro-lyase (adding indole; L-tryptophan-forming), EC 4.2.1.20
   L-Serine + indol => H2O + L-Tryptophan  (cytosol)
   Genes: QQR10093_1 and QQR10099_1

4. L-serine hydro-lyase [adding 1-C-(indol-3-yl)glycerol 3-phosphate; L-tryptophan and glyceraldehyde-3-phosphate-forming], EC 4.2.1.20
   L-Serine + Indoleglycerol phosphate => H2O + L-Tryptophan + Glyceraldehyde3-phosphate  (cytosol)
   Genes: QQR10093_1 and QQR10099_1

Subsystem: TRPSYN-PWY2